Chondroitin sulfate degradation in Faecalibacterium prausnitzii
Subsystem of Faecalibacterium prausnitzii A2 165 (maitevs/proyecto_redes), a genome-scale metabolic model of Faecalibacterium prausnitzii. It holds 9 reactions.
The model file names no subsystems; reactions are grouped by the subsystem or pathway that their identifiers have in BiGG, VMH, KEGG or MetaCyc, so a group may be only a fragment of its pathway.

- Chondroitin sulfate A (GalNAc4S-GlcA) proteoglycan + 2 H2O => Not degradable product CSABCPASE-A/B, Gal4S-Gal-Xyl-L-ser-protein + 2 Dimer GalNAc4S-GlcA in the extracellular. Chondroitin sulfate lyase ABC, CS_A, no gene assigned.
- Dimer GalNAc4S-GlcA + H2O => Dimer GalNAc-GlcA + H+ + Sulfate in the extracellular. Chondro-4-sulfatase, no gene assigned.
- Dimer GalNAc-GlcA + H2O => N-acetyl-D-galactosamine + D-glucuronate in the extracellular. Beta-glucuronidase/ chondroitinase, no gene assigned.
- Chondroitin sulfate B / dermatan sulfate (IdoA2S-GalNAc4S) proteoglycan + 2 H2O => Not degradable product CSABCPASE-A/B, Gal4S-Gal-Xyl-L-ser-protein + Dimer GalNAc4S-GlcA + Dimer GalNAc4S-IdoA2S in the extracellular. Chondroitin sulfate lyase ABC, CS_B, no gene assigned.
- Dimer GalNAc4S-IdoA2S + H2O => Dimer GalNAc-IdoA2S + H+ + Sulfate in the extracellular. Chondro-4-sulfatase, no gene assigned.
- Dimer GalNAc-IdoA2S + H2O => Dimer GalNAc-IdoA + H+ + Sulfate in the extracellular. Iduronate 2-sulfatase, no gene assigned.
- Dimer GalNAc-IdoA + H2O => N-acetyl-D-galactosamine + L-iduronate in the extracellular. L-iduronidase, no gene assigned.
- Chondroitin sulfate C (GalNAc6S-GlcA) proteoglycan + 2 H2O => 2 Dimer GalNAc6S-GlcA + Not degradable product CSABCPASE-C, Gal6S-Gal-Xyl-L-ser-protein in the extracellular. Chondroitin sulfate lyase ABC, CS_C, no gene assigned.
- Dimer GalNAc6S-GlcA + H2O => Dimer GalNAc-GlcA + H+ + Sulfate in the extracellular. Chondro-6-sulfatase, no gene assigned.